AGORA2 Streptococcus agalactiae MRI Z1 198: Lysine metabolism
Organism: Streptococcus agalactiae MRI Z1 198
5 reactions and 4 genes.

1. Lysine biosynthesis AAA pathway 2/AcetylCoA to Lysine (ACCOALYS2)
   N2-Acetyl-L-aminoadipyl-delta-phosphate + Nicotinamide adenine dinucleotide phosphate - reduced => N2-Acetyl-L-aminoadipate semialdehyde + Nicotinamide adenine dinucleotide phosphate + hydrogenphosphate  (cytosol)
   Genes: SAG0111_RS116640 or WP_000542450.1

2. N2-(D-1-carboxylethyl)-L-lysine:NADP+ oxidoreductase (L-lysine-forming) (CELYSOR)
   Water + Lysopine + Nicotinamide adenine dinucleotide phosphate <=> proton + L-lysine + Nicotinamide adenine dinucleotide phosphate - reduced + Pyruvate  (cytosol)
   Genes: SAG0111_RS114620 or WP_001865901.1

3. dihydrodipicolinate synthase (DHDPS), EC 4.3.3.7
   L-Aspartate 4-semialdehyde + Pyruvate => 2,3-Dihydrodipicolinate + 2 Water + proton  (cytosol)

4. dihydrodipicolinate reductase (NADPH) (DHDPRy), EC 1.3.1.26
   2,3-Dihydrodipicolinate + proton + Nicotinamide adenine dinucleotide phosphate - reduced => Nicotinamide adenine dinucleotide phosphate + 2,3,4,5-Tetrahydrodipicolinate  (cytosol)

5. 2,3,4,5-Tetrahydrodipicolinate conversion to L-2-Amino-6-oxopimelate (spontaneous) (L2A6OD2s)
   Water + proton + 2,3,4,5-Tetrahydrodipicolinate => L-2-Amino-6-oxopimelate  (cytosol)

Genes: SAG0111_RS116640, WP_000542450.1, SAG0111_RS114620, WP_001865901.1